Pyrimidine catabolism in Ralstonia pickettii 12J
Subsystem of EMBL GEMs Ralstonia pickettii 12J, a genome-scale metabolic model of Ralstonia pickettii 12J. It holds 3 reactions and 1 gene.
The model file names no subsystems; reactions are grouped by the subsystem or pathway that their identifiers have in BiGG, VMH, KEGG or MetaCyc, so a group may be only a fragment of its pathway.

reaction | equation | compartment | EC | gene rule | PMID
Dihydropyrimidinase (5,6-dihydrouracil) | 5,6-dihydrouracil + H2O → H+ + N-Carbamoyl-beta-alanine | cytosol | 3.5.2.2 | - | -
B-ureidopropionase | 2 H+ + H2O + N-Carbamoyl-beta-alanine → Beta-Alanine + CO2 + Ammonium | cytosol | 3.5.1.6 | WP_041668691.1 | -
Dihydrouracil dehydrogenase (NADP) | 5,6-dihydrouracil + NADP+ ⇌ H+ + NADPH + Uracil | cytosol | 1.3.1.2 | - | -